Two-component system - Moraxella sp. K02
KEGG pathway mork02020
Organism: Moraxella sp. K02 (Prokaryotes > Bacteria > other Gammaproteobacteria > Moraxella)
Projected from a reference pathway through KEGG orthologs, so not all of it need apply to this organism.
Only part of this genome's gene assignments is listed here.
Class: Environmental Information Processing > Signal transduction

Two-component signal transduction systems enable bacteria to sense, respond, and adapt to changes in their environment or in their intracellular state. Each two-component system consists of a sensor protein-histidine kinase (HK) and a response regulator (RR). In the prototypical two-component pathway, the sensor HK phosphorylates its own conserved His residue in response to a signal(s) in the environment. Subsequently, the phosphoryl group of HK is transferred onto a specific Asp residue on the RR. The activated RR can then effect changes in cellular physiology, often by regulating gene expression. Two-component pathways thus often enable cells to sense and respond to stimuli by inducing changes in transcription.

Interactions and regulation (reference wiring, genes placed by orthology):
* Orthophosphate is linked to phoR (relation type not given).
* phoR activates phoB by phosphorylation.
* bfmS activates bfmR by phosphorylation.
* Nitrogen is linked to glnL (relation type not given).
* MOXK02_07000 [pilS] activates MOXK02_15320 [rpoN] by phosphorylation.

Genes:
* ccoN (MOXK02_14280): cytochrome c oxidase cbb3-type subunit I [K00404; EC 7.1.1.9]
* ccoO (MOXK02_14290): cytochrome c oxidase cbb3-type subunit II [K00405]
* ccoP (MOXK02_14310): cytochrome c oxidase cbb3-type subunit III [K00406]
* petA (MOXK02_06790): ubiquinol-cytochrome c reductase iron-sulfur subunit [K00411; EC 7.1.1.8]
* cydA (MOXK02_07490): cytochrome bd ubiquinol oxidase subunit I [K00425; EC 7.1.1.7]
* cydB (MOXK02_07500): cytochrome bd ubiquinol oxidase subunit II [K00426; EC 7.1.1.7]
* pilK (MOXK02_02610): chemotaxis protein methyltransferase CheR [K00575; EC 2.1.1.80]
* MOXK02_16740: thiolase family protein [K00626; EC 2.3.1.9]
* glnD (MOXK02_21730): [protein-PII] uridylyltransferase [K00990; EC 2.7.7.59]
* glnA (MOXK02_08450): glutamine synthetase [K01915; EC 6.3.1.2]
* pstS_1 (MOXK02_15500): phosphate transport system substrate-binding protein [K02040]
* pstS_2 (MOXK02_22020): phosphate transport system substrate-binding protein [K02040]
* dnaA (MOXK02_00010): chromosomal replication initiator protein [K02313]
* pilG (MOXK02_02570): twitching motility two-component system response regulator PilG [K02657]
* MOXK02_07000: PAS domain-containing sensor histidine kinase [K02668; EC 2.7.13.3]
* MOXK02_15320: hypothetical protein [K03092]
* uraH (MOXK02_24140): 5-hydroxyisourate hydrolase [K07127; EC 3.5.2.17]
* phoR (MOXK02_20280): two-component system, OmpR family, phosphate regulon sensor histidine kinase PhoR [K07636; EC 2.7.13.3]
* bfmS (MOXK02_00610): two-component system, OmpR family, sensor histidine kinase RstB [K07639; EC 2.7.13.3]
* phoB (MOXK02_20270): two-component system, OmpR family, phosphate regulon response regulator PhoB [K07657]
* ompR (MOXK02_01810): two-component system, OmpR family, phosphate regulon response regulator OmpR [K07659]
* bfmR (MOXK02_00600): two-component system, OmpR family, response regulator RstA [K07661]
* glnL (MOXK02_13230): two-component system, NtrC family, nitrogen regulation sensor histidine kinase GlnL [K07708; EC 2.7.13.3]
* MOXK02_15960: glutamate/aspartate ABC transporter substrate-binding protein [K10001]
